EMBL GEMs Gordonia terrae 3612: Glycolysis / Gluconeogenesis
Organism: Gordonia terrae 3612
23 reactions and 33 genes.
The model file names no subsystems; reactions are grouped by the subsystem or pathway that their identifiers have in BiGG, VMH, KEGG or MetaCyc, so a group may be only a fragment of its pathway.

- Ethanol + Nicotinamide adenine dinucleotide phosphate ⇌ Acetaldehyde + H+ + Nicotinamide adenine dinucleotide phosphate - reduced in the cytosol. Alcohol dehydrogenase (ethanol, NADP) (EC 1.1.1.1, 1.1.1.184, 1.1.1.2), encoded by BCM27_RS21790.
- D-Glycerate 2-phosphate ⇌ H2O + Phosphoenolpyruvate in the cytosol. Enolase (EC 4.2.1.11), encoded by eno.
- ADP + H+ + Phosphoenolpyruvate → ATP + Pyruvate in the cytosol. Pyruvate kinase (EC 2.7.1.40), encoded by pyk or WP_033204029.1.
- L-Lactate + Nicotinamide adenine dinucleotide ⇌ H+ + Nicotinamide adenine dinucleotide - reduced + Pyruvate in the cytosol. L-lactate dehydrogenase (EC 1.1.1.27), encoded by mftD or BCM27_RS05965.
- Coenzyme A + Nicotinamide adenine dinucleotide + Pyruvate → Acetyl-CoA + CO2 + Nicotinamide adenine dinucleotide - reduced in the cytosol. Pyruvate dehydrogenase (EC 2.3.1.12), encoded by sucB and WP_004022981.1 and lpdA.
- ATP + H2O + Pyruvate → AMP + 2 H+ + Phosphoenolpyruvate + Phosphate in the cytosol. Phosphoenolpyruvate synthase (EC 2.7.9.2), encoded by BCM27_RS24135.
- Nicotinamide adenine dinucleotide + Dihydrolipolprotein → H+ + Nicotinamide adenine dinucleotide - reduced + Lipoylprotein in the cytosol. Glycine-cleavage complex (EC 1.8.1.4), encoded by BCM27_RS09265 and BCM27_RS23150.
- GTP + Oxaloacetate → CO2 + GDP + Phosphoenolpyruvate in the cytosol. PEPCK re (EC 4.1.1.32), encoded by BCM27_RS23060.
- D-Glycerate 2-phosphate ⇌ 3-Phospho-D-glycerate in the cytosol. Phosphoglycerate mutase (EC 5.4.2.12), encoded by BCM27_RS12515 or BCM27_RS05665 or BCM27_RS05495 or BCM27_RS21645 or BCM27_RS24240.
- 3-Phospho-D-glycerate + ATP ⇌ 3-Phospho-D-glyceroyl phosphate + ADP in the cytosol. Phosphoglycerate kinase (EC 2.7.2.3), encoded by BCM27_RS12185.
- Glyceraldehyde 3-phosphate + Nicotinamide adenine dinucleotide + Phosphate ⇌ 3-Phospho-D-glyceroyl phosphate + H+ + Nicotinamide adenine dinucleotide - reduced in the cytosol. Glyceraldehyde-3-phosphate dehydrogenase (EC 1.2.1.59), encoded by gap.
- D-Fructose 1,6-bisphosphate ⇌ Dihydroxyacetone phosphate + Glyceraldehyde 3-phosphate in the cytosol. Fructose-bisphosphate aldolase (EC 4.1.2.13), encoded by fbaA.
- Dihydroxyacetone phosphate ⇌ Glyceraldehyde 3-phosphate in the cytosol. Triose-phosphate isomerase (EC 5.3.1.1), encoded by tpiA.
- D-Fructose 1,6-bisphosphate + H2O → D-Fructose 6-phosphate + Phosphate in the cytosol. Fructose-bisphosphatase (EC 3.1.3.11), encoded by glpX.
- ATP + D-Fructose 6-phosphate → ADP + D-Fructose 1,6-bisphosphate + H+ in the cytosol. Phosphofructokinase (EC 2.7.1.11), encoded by BCM27_RS16705 or (BCM27_RS16705 and pfkB).
- D-Glucose 6-phosphate ⇌ D-Fructose 6-phosphate in the cytosol. Glucose-6-phosphate isomerase (EC 5.3.1.9), encoded by pgi.
- D-Glucose 6-phosphate + H2O → D-Glucose + Phosphate in the cytosol. Glucose-6-phosphate phosphatase (EC 3.1.3.9), encoded by BCM27_RS01470.
- ATP + D-Glucose → ADP + D-Glucose 6-phosphate + H+ in the cytosol. Hexokinase (D-glucose:ATP) (EC 2.7.1.2), encoded by BCM27_RS15570.
- Glycogen → Branching glycogen in the cytosol. 1,4-alpha-glucan branching enzyme (glycogen -> bglycogen) (EC 2.4.1.18), encoded by glgB.
- Branching glycogen → Glycogen in the cytosol. Glycogen debranching enzyme (bglycogen -> glycogen) (EC 2.4.1.18), encoded by glgX.
- Glycogen + Phosphate → D-Glucose 1-phosphate in the cytosol. Glycogen phosphorylase, encoded by glgB or glgP.
- ATP + D-Glucose 1-phosphate + H+ → ADPglucose + Diphosphate in the cytosol. Glucose-1-phosphate adenylyltransferase (EC 2.7.7.27), encoded by glgC or BCM27_RS12815.
- ADPglucose → ADP + Glycogen + H+ in the cytosol. Glycogen synthase (ADPGlc) (EC 2.4.1.21), no gene assigned.

Genes: BCM27_RS21790, eno, fbaA, glpX, BCM27_RS01470, gap, BCM27_RS09265, BCM27_RS23150, glgB, glgP, glgX, glgC, BCM27_RS12815, BCM27_RS15570, mftD, BCM27_RS05965, sucB, WP_004022981.1, lpdA, BCM27_RS23060, BCM27_RS16705, pfkB, pgi, BCM27_RS12185, BCM27_RS12515, BCM27_RS05665, BCM27_RS05495, BCM27_RS21645, BCM27_RS24240, BCM27_RS24135, pyk, WP_033204029.1, tpiA